A KEGG organism pathway
Organism: Desulfovibrio desulfuricans ATCC 27774 (Prokaryotes > Bacteria > Thermodesulfobacteriota > Desulfovibrio) (part 4 of 6)
Projected from a reference pathway through KEGG orthologs, so not all of it need apply to this organism.

Reaction sequence 54 (genes listed for only part of it):
2) 4-Phospho-L-aspartate <=> L-Aspartate 4-semialdehyde. Reaction R02291 (Ddes_2274), as in step 2 of reaction sequence 5.
3) L-Aspartate 4-semialdehyde <=> L-Homoserine. L-Homoserine + NAD+ <=> L-Aspartate 4-semialdehyde + NADH + H+ (R01773, EC 1.1.1.3). Catalysed by homoserine dehydrogenase: Ddes_2314. Alternatively: L-Homoserine + NADP+ <=> L-Aspartate 4-semialdehyde + NADPH + H+ (R01775, EC 1.1.1.3). Catalysed by homoserine dehydrogenase: Ddes_2314.
4) L-Homoserine <=> O-Succinyl-L-homoserine. Succinyl-CoA + L-Homoserine <=> CoA + O-Succinyl-L-homoserine (R01777, EC 2.3.1.46). Catalysed by homoserine O-succinyltransferase/O-acetyltransferase: Ddes_1078.
5) O-Succinyl-L-homoserine <=> L-Cystathionine. Reaction R03260. No gene is listed for this step.
6) From the product of step 3: L-Homoserine <=> O-Phospho-L-homoserine. Reaction R01771. No gene is listed for this step.
7) O-Phospho-L-homoserine <=> L-Cystathionine. Reaction R13363. No gene is listed for this step.
8) L-Cystathionine <=> L-Homocysteine. Reaction R01286. No gene is listed for this step.
9) L-Homocysteine <=> L-Methionine. 5-Methyltetrahydrofolate + L-Homocysteine <=> Tetrahydrofolate + L-Methionine (R00946, EC 2.1.1.13). Catalysed by 5-methyltetrahydrofolate--homocysteine methyltransferase: Ddes_1442.

Reaction sequence 55:
1) UDP <=> dUDP. Reaction R02018 (Ddes_1833), as in step 7 of reaction sequence 43.
2) dUDP <=> dUTP. Reaction R02331 (Ddes_0894), as in step 8 of reaction sequence 43.
3) dUTP <=> dUMP. dUTP + H2O <=> dUMP + Diphosphate (R02100, EC 3.6.1.23). Catalysed by dUTP diphosphatase: Ddes_1957.
4) dUMP <=> dTMP. 5,10-Methylenetetrahydrofolate + dUMP + NADPH + H+ <=> Tetrahydrofolate + dTMP + NADP+ (R06613, EC 2.1.1.148). Catalysed by thymidylate synthase (FAD): Ddes_0584.
5) dTMP <=> dTDP. ATP + dTMP <=> ADP + dTDP (R02094, EC 2.7.4.9). Catalysed by dTMP kinase: Ddes_0128.
6) dTDP <=> dTTP. ATP + dTDP <=> ADP + dTTP (R02093, EC 2.7.4.6). Catalysed by nucleoside-diphosphate kinase: Ddes_0894.

Reaction sequence 56 (genes listed for only part of it):
1) Phosphoenolpyruvate + D-Erythrose 4-phosphate <=> 2-Dehydro-3-deoxy-D-arabino-heptonate 7-phosphate. Reaction R01826. No gene is listed for this step.
2) 2-Dehydro-3-deoxy-D-arabino-heptonate 7-phosphate <=> 3-Dehydroquinate. Reaction R03083. No gene is listed for this step.
3) 3-Dehydroquinate <=> 3-Dehydroshikimate. 3-Dehydroquinate <=> 3-Dehydroshikimate + H2O (R03084, EC 4.2.1.10). Catalysed by 3-dehydroquinate dehydratase II: Ddes_2097.
4) 3-Dehydroshikimate <=> Shikimate. Reaction R02413. No gene is listed for this step.
5) Shikimate <=> Shikimate 3-phosphate. ATP + Shikimate <=> ADP + Shikimate 3-phosphate (R02412, EC 2.7.1.71). Catalysed by shikimate kinase: Ddes_1973, Ddes_2181.
6) Shikimate 3-phosphate <=> 5-O-(1-Carboxyvinyl)-3-phosphoshikimate. Phosphoenolpyruvate + Shikimate 3-phosphate <=> Orthophosphate + 5-O-(1-Carboxyvinyl)-3-phosphoshikimate (R03460, EC 2.5.1.19). Catalysed by 3-phosphoshikimate 1-carboxyvinyltransferase: Ddes_0335.
7) 5-O-(1-Carboxyvinyl)-3-phosphoshikimate <=> Chorismate. 5-O-(1-Carboxyvinyl)-3-phosphoshikimate <=> Chorismate + Orthophosphate (R01714, EC 4.2.3.5). Catalysed by chorismate synthase: Ddes_2288.

Reaction sequence 57 (genes listed for only part of it):
1) L-Valine <=> 3-Methyl-2-oxobutanoic acid. Reaction R01214 (Ddes_2143, Ddes_2275), as in step 5 of reaction sequence 2.
2) 3-Methyl-2-oxobutanoic acid <=> 2-Dehydropantoate. 5,10-Methylenetetrahydrofolate + 3-Methyl-2-oxobutanoic acid + H2O <=> Tetrahydrofolate + 2-Dehydropantoate (R01226, EC 2.1.2.11). Catalysed by 3-methyl-2-oxobutanoate hydroxymethyltransferase: Ddes_0075.
3) 2-Dehydropantoate <=> (R)-Pantoate. Reaction R02472. No gene is listed for this step.
4) New starting compound: L-Aspartate <=> beta-Alanine. L-Aspartate <=> beta-Alanine + CO2 (R00489, EC 4.1.1.11, 4.1.1.15). Catalysed by aspartate 1-decarboxylase: Ddes_0982; glutamate decarboxylase: Ddes_0045.
5) (R)-Pantoate + beta-Alanine <=> Pantothenate. ATP + (R)-Pantoate + beta-Alanine <=> AMP + Diphosphate + Pantothenate (R02473, EC 6.3.2.1). Catalysed by pantoate--beta-alanine ligase: Ddes_2286.

Reaction sequence 58 (genes listed for only part of it):
1) Pimeloyl-[acyl-carrier protein] <=> 8-Amino-7-oxononanoate. Pimeloyl-[acyl-carrier protein] + L-Alanine <=> 8-Amino-7-oxononanoate + Acyl-carrier protein + CO2 (R10124, EC 2.3.1.47). Catalysed by 8-amino-7-oxononanoate synthase: Ddes_0423.
2) New starting compound: Pimeloyl-CoA <=> 8-Amino-7-oxononanoate. Pimeloyl-CoA + L-Alanine <=> 8-Amino-7-oxononanoate + CoA + CO2 (R03210, EC 2.3.1.47). Catalysed by 8-amino-7-oxononanoate synthase: Ddes_0423.
3) 8-Amino-7-oxononanoate <=> 7,8-Diaminononanoate. S-Adenosyl-L-methionine + 8-Amino-7-oxononanoate <=> S-Adenosyl-4-methylthio-2-oxobutanoate + 7,8-Diaminononanoate (R03231, EC 2.6.1.62). Catalysed by adenosylmethionine---8-amino-7-oxononanoate aminotransferase: Ddes_1300.
4) 7,8-Diaminononanoate <=> Dethiobiotin. Reaction R03182. No gene is listed for this step.
5) Dethiobiotin <=> Biotin. Dethiobiotin + Sulfur donor + 2 S-Adenosyl-L-methionine + 2 e- + 2 H+ <=> Biotin + 2 L-Methionine + 2 5'-Deoxyadenosine (R01078, EC 2.8.1.6). Catalysed by biotin synthase: Ddes_1301, Ddes_1504.

Reaction sequence 59 (genes listed for only part of it):
1) Acetyl-CoA <=> Malonyl-CoA. ATP + Acetyl-CoA + HCO3- <=> ADP + Orthophosphate + Malonyl-CoA (R00742, EC 6.4.1.2). Catalysed by acetyl-CoA carboxylase carboxyl transferase subunit alpha: Ddes_0458.
2) Malonyl-CoA <=> Malonyl-[acyl-carrier protein]. Malonyl-CoA + Acyl-carrier protein <=> CoA + Malonyl-[acyl-carrier protein] (R01626, EC 2.3.1.39). Catalysed by [acyl-carrier-protein] S-malonyltransferase: Ddes_0744.
3) From the substrate of step 1: Acetyl-CoA <=> Acetyl-[acyl-carrier protein]. Reaction R01624. No gene is listed for this step.
4) Acetyl-[acyl-carrier protein] + Malonyl-[acyl-carrier protein] <=> Acetoacetyl-[acp]. Reaction R04355 (Ddes_1616), as in step 1 of reaction sequence 1.
* Alternative to steps 3-4: Acetyl-CoA + Malonyl-[acyl-carrier protein] <=> Acetoacetyl-[acp]. Acetyl-CoA + Malonyl-[acyl-carrier protein] <=> Acetoacetyl-[acp] + CoA + CO2 (R10707, EC 2.3.1.180). Catalysed by 3-oxoacyl-[acyl-carrier-protein] synthase III: Ddes_1613.

Reaction sequence 60 (genes listed for only part of it):
1) GTP <=> (8S)-3',8-Cyclo-7,8-dihydroguanosine 5'-triphosphate. GTP + S-Adenosyl-L-methionine + Reduced acceptor <=> (8S)-3',8-Cyclo-7,8-dihydroguanosine 5'-triphosphate + 5'-Deoxyadenosine + L-Methionine + Acceptor (R09394, EC 4.1.99.22). Catalysed by GTP 3',8-cyclase: Ddes_1269.
2) (8S)-3',8-Cyclo-7,8-dihydroguanosine 5'-triphosphate <=> Precursor Z. (8S)-3',8-Cyclo-7,8-dihydroguanosine 5'-triphosphate + H2O <=> Precursor Z + Diphosphate (R11372, EC 4.6.1.17). Catalysed by cyclic pyranopterin monophosphate synthase: Ddes_0500.
3) Precursor Z <=> Molybdopterin. Reaction R09395. No gene is listed for this step.
4) Molybdopterin <=> Adenylated molybdopterin. ATP + Molybdopterin <=> Diphosphate + Adenylated molybdopterin (R09726, EC 2.7.7.75). Catalysed by molybdopterin adenylyltransferase: Ddes_0652.
5) Adenylated molybdopterin <=> Molybdoenzyme molybdenum cofactor. Adenylated molybdopterin + Molybdate <=> Molybdoenzyme molybdenum cofactor + AMP + H2O (R09735, EC 2.10.1.1). Catalysed by molybdopterin molybdotransferase: Ddes_0828, Ddes_1771, Ddes_1772, Ddes_2050.

Reaction sequence 61 (genes listed for only part of it):
1) AMP <=> IMP. Reaction R00181. No gene is listed for this step.
2) IMP <=> Inosine. IMP + H2O <=> Inosine + Orthophosphate (R01126, EC 3.1.3.5). Catalysed by 5'/3'-nucleotidase: Ddes_0130; 5'-nucleotidase / UDP-sugar diphosphatase: Ddes_1511.
3) From the substrate of step 1: AMP <=> Adenosine. AMP + H2O <=> Adenosine + Orthophosphate (R00183, EC 3.1.3.5). Catalysed by 5'/3'-nucleotidase: Ddes_0130; 5'-nucleotidase / UDP-sugar diphosphatase: Ddes_1511.
4) Adenosine <=> Inosine. Adenosine + H2O <=> Inosine + Ammonia (R01560, EC 3.5.4.4). Catalysed by purine-nucleoside/S-methyl-5'-thioadenosine phosphorylase / adenosine deaminase: Ddes_0794.
5) Inosine <=> Hypoxanthine. Inosine + Orthophosphate <=> Hypoxanthine + alpha-D-Ribose 1-phosphate (R01863, EC 2.4.2.1). Catalysed by purine-nucleoside phosphorylase: Ddes_0461; purine-nucleoside/S-methyl-5'-thioadenosine phosphorylase / adenosine deaminase: Ddes_0794.
6) Hypoxanthine <=> Xanthine. Reaction R01768 or R01769. No gene is listed for this step.
7) Xanthine <=> Urate. Reaction R02103 or R02107. No gene is listed for this step.

Reaction sequence 62:
1) Chorismate <=> Prephenate (R01715, EC 5.4.99.5). Catalysed by chorismate mutase / prephenate dehydratase: Ddes_0336.
2) Prephenate <=> 3-(4-Hydroxyphenyl)pyruvate. Prephenate + NAD+ <=> 3-(4-Hydroxyphenyl)pyruvate + CO2 + NADH + H+ (R01728, EC 1.3.1.12). Catalysed by prephenate dehydrogenase: Ddes_0334.
3) 3-(4-Hydroxyphenyl)pyruvate <=> L-Tyrosine. L-Tyrosine + 2-Oxoglutarate <=> 3-(4-Hydroxyphenyl)pyruvate + L-Glutamate (R00734, EC 2.6.1.1, 2.6.1.9). Catalysed by aspartate aminotransferase: Ddes_2245; histidinol-phosphate aminotransferase: Ddes_0761; aspartate aminotransferase: Ddes_2089.

Reaction sequence 63 (genes listed for only part of it):
1) L-Glutamate <=> 4-Aminobutanoate. L-Glutamate <=> 4-Aminobutanoate + CO2 (R00261, EC 4.1.1.15). Catalysed by glutamate decarboxylase: Ddes_0045.
2) 4-Aminobutanoate <=> Succinate semialdehyde. Reaction R01648 or R10178. No gene is listed for this step.
3) Succinate semialdehyde <=> Succinate. Succinate semialdehyde + NAD+ + H2O <=> Succinate + NADH + H+ (R00713, EC 1.2.1.16). Catalysed by succinate-semialdehyde dehydrogenase / glutarate-semialdehyde dehydrogenase: Ddes_1869. Alternatively: Succinate semialdehyde + NADP+ + H2O <=> Succinate + NADPH + H+ (R00714, EC 1.2.1.16, 1.2.1.79). Catalysed by succinate-semialdehyde dehydrogenase / glutarate-semialdehyde dehydrogenase: Ddes_1869.

Reaction sequence 64 (genes listed for only part of it):
1) L-Methionine <=> S-Adenosyl-L-methionine. Orthophosphate + Diphosphate + S-Adenosyl-L-methionine <=> ATP + L-Methionine + H2O (R00177, EC 2.5.1.6). Catalysed by S-adenosylmethionine synthetase: Ddes_2287.
2) S-Adenosyl-L-methionine <=> S-Adenosyl-L-homocysteine. S-Adenosyl-L-methionine + DNA cytosine <=> S-Adenosyl-L-homocysteine + 5-Methylcytosine in DNA (R04858, EC 2.1.1.37). Catalysed by DNA (cytosine-5)-methyltransferase 1: Ddes_0271, Ddes_0272.
3) S-Adenosyl-L-homocysteine <=> L-Homocysteine. S-Adenosyl-L-homocysteine + H2O <=> Adenosine + L-Homocysteine (R00192, EC 3.13.2.1). Catalysed by adenosylhomocysteinase: Ddes_0039.
4) L-Serine + L-Homocysteine <=> L-Cystathionine. Reaction R01290. No gene is listed for this step.

Reaction sequence 65 (genes listed for only part of it):
1) Pyruvate <=> (R)-2-Methylmalate. Reaction R07399. No gene is listed for this step.
2) (R)-2-Methylmalate <=> 2-Methylmaleate. (R)-2-Methylmalate <=> 2-Methylmaleate + H2O (R03896, EC 4.2.1.35). Catalysed by 3-isopropylmalate/(R)-2-methylmalate dehydratase large subunit: Ddes_0506; 3-isopropylmalate/(R)-2-methylmalate dehydratase small subunit: Ddes_0507.
3) 2-Methylmaleate <=> D-erythro-3-Methylmalate. 2-Methylmaleate + H2O <=> D-erythro-3-Methylmalate (R03898, EC 4.2.1.35). Catalysed by 3-isopropylmalate/(R)-2-methylmalate dehydratase large subunit: Ddes_0506; 3-isopropylmalate/(R)-2-methylmalate dehydratase small subunit: Ddes_0507.
4) D-erythro-3-Methylmalate <=> 2-Oxobutanoate. 2-Oxobutanoate + CO2 + NADH + H+ <=> D-erythro-3-Methylmalate + NAD+ (R00994, EC 1.1.1.85). Catalysed by 3-isopropylmalate dehydrogenase: Ddes_0509.

Reaction sequence 66:
1) Nitrate <=> Nitrite. Nitrite + Acceptor + H2O <=> Nitrate + Reduced acceptor (R00798, EC 1.7.99.-). Catalysed by nitrate reductase (cytochrome): Ddes_0616. Alternatively: 2 Ferrocytochrome + Nitrate <=> 2 Ferricytochrome + Nitrite + H2O (R03071, EC 1.9.6.1). Catalysed by nitrate reductase (cytochrome): Ddes_0616.
2) Nitrite <=> Ammonia. Ammonia + 2 H2O + 6 Ferricytochrome c <=> Nitrite + 6 Ferrocytochrome c + 6 H+ (R05712, EC 1.7.2.2). Catalysed by nitrite reductase (cytochrome c-552): Nitrite reductase (cytochrome (Ddes_0081); cytochrome c nitrite reductase small subunit: Ddes_0082.

Reaction sequence 67 (genes listed for only part of it):
1) GMP <=> Guanosine. GMP + H2O <=> Guanosine + Orthophosphate (R01227, EC 3.1.3.5). Catalysed by 5'/3'-nucleotidase: Ddes_0130; 5'-nucleotidase / UDP-sugar diphosphatase: Ddes_1511.
2) Guanosine <=> Guanine. Guanosine + Orthophosphate <=> Guanine + alpha-D-Ribose 1-phosphate (R02147, EC 2.4.2.1). Catalysed by purine-nucleoside phosphorylase: Ddes_0461; purine-nucleoside/S-methyl-5'-thioadenosine phosphorylase / adenosine deaminase: Ddes_0794.
3) Guanine <=> Xanthine. Guanine + H2O <=> Xanthine + Ammonia (R01676, EC 3.5.4.3). Catalysed by guanine deaminase: Ddes_1249.
4) Xanthine <=> Urate. Reaction R02103 or R02107. No gene is listed for this step.

Reaction sequence 68:
1) Starch <=> D-Glucose 1-phosphate. Starch + Orthophosphate <=> Amylose + D-Glucose 1-phosphate (R02111, EC 2.4.1.1). Catalysed by glycogen phosphorylase/synthase: Ddes_0468.
2) D-Glucose 1-phosphate <=> D-Glucose 6-phosphate (R08639, EC 5.4.2.2). Catalysed by phosphoglucomutase: Ddes_1209.

Reaction sequence 69 (genes listed for only part of it):
1) Sedoheptulose 7-phosphate <=> D-glycero-alpha-D-manno-Heptose 7-phosphate (R09769, EC 5.3.1.28). Catalysed by D-sedoheptulose 7-phosphate isomerase: Ddes_1285.
2) D-glycero-alpha-D-manno-Heptose 7-phosphate <=> D-glycero-alpha-D-manno-Heptose 1,7-bisphosphate. Reaction R09770. No gene is listed for this step.
3) D-glycero-alpha-D-manno-Heptose 1,7-bisphosphate <=> D-glycero-alpha-D-manno-Heptose 1-phosphate. D-glycero-alpha-D-manno-Heptose 1,7-bisphosphate + H2O <=> D-glycero-alpha-D-manno-Heptose 1-phosphate + Orthophosphate (R09771, EC 3.1.3.83). Catalysed by D-glycero-D-manno-heptose 1,7-bisphosphate phosphatase: Ddes_1837.
4) D-glycero-alpha-D-manno-Heptose 1-phosphate <=> GDP-D-glycero-alpha-D-manno-heptose. Reaction R09772. No gene is listed for this step.

Reaction sequence 70 (genes listed for only part of it):
1) D-Glucose 1-phosphate <=> CDP-glucose. CTP + D-Glucose 1-phosphate <=> Diphosphate + CDP-glucose (R00956, EC 2.7.7.33). Catalysed by glucose-1-phosphate cytidylyltransferase: Ddes_0877.
2) CDP-glucose <=> CDP-4-dehydro-6-deoxy-D-glucose. CDP-glucose <=> CDP-4-dehydro-6-deoxy-D-glucose + H2O (R02426, EC 4.2.1.45). Catalysed by CDP-glucose 4,6-dehydratase: Ddes_0876.
3) CDP-4-dehydro-6-deoxy-D-glucose <=> CDP-4-dehydro-3,6-dideoxy-D-glucose. Reaction R03391 or R03392. No gene is listed for this step.
4) CDP-4-dehydro-3,6-dideoxy-D-glucose <=> CDP-abequose. Reaction R08711. No gene is listed for this step.

Further reactions:
* Acetaldehyde <=> Acetyl-CoA. Acetaldehyde + CoA + NAD+ <=> Acetyl-CoA + NADH + H+ (R00228, EC 1.2.1.10). Catalysed by acetaldehyde dehydrogenase (acetylating): Ddes_1360.
* 2-Oxoglutarate <=> L-Glutamate. L-Glutamate + NADP+ + H2O <=> 2-Oxoglutarate + Ammonia + NADPH + H+ (R00248, EC 1.4.1.13, 1.4.1.4). Catalysed by glutamate dehydrogenase (NADP+): Ddes_1152; glutamate synthase (NADPH) small chain: Ddes_1984.
* 6-(Hydroxymethyl)-7,8-dihydropterin <=> 6-Hydroxymethyl-7,8-dihydropterin diphosphate. ATP + 6-(Hydroxymethyl)-7,8-dihydropterin <=> AMP + 6-Hydroxymethyl-7,8-dihydropterin diphosphate (R03503, EC 2.7.6.3). Catalysed by 2-amino-4-hydroxy-6-hydroxymethyldihydropteridine diphosphokinase: Ddes_1186.
* 6-(Hydroxymethyl)-7,8-dihydropterin <=> Dihydropteroate. 6-(Hydroxymethyl)-7,8-dihydropterin + 4-Aminobenzoate <=> Dihydropteroate + H2O (R03066, EC 2.5.1.15). Catalysed by dihydropteroate synthase: Ddes_1716.
* 6-Hydroxymethyl-7,8-dihydropterin diphosphate <=> Dihydropteroate. 6-Hydroxymethyl-7,8-dihydropterin diphosphate + 4-Aminobenzoate <=> Diphosphate + Dihydropteroate (R03067, EC 2.5.1.15). Catalysed by dihydropteroate synthase: Ddes_1716.
* Dihydropteroate <=> Dihydrofolate. ATP + Dihydropteroate + L-Glutamate <=> ADP + Orthophosphate + Dihydrofolate (R02237, EC 6.3.2.12, 6.3.2.17). Catalysed by dihydrofolate synthase / folylpolyglutamate synthase: Ddes_1739.
* 5'-Methylthioadenosine <=> S-Methyl-5-thio-D-ribose 1-phosphate. 5'-Methylthioadenosine + Orthophosphate <=> Adenine + S-Methyl-5-thio-D-ribose 1-phosphate (R01402, EC 2.4.2.28). Catalysed by purine-nucleoside/S-methyl-5'-thioadenosine phosphorylase / adenosine deaminase: Ddes_0794.
* S-Methyl-5-thio-D-ribose 1-phosphate <=> S-Methyl-5-thio-D-ribulose 1-phosphate (R04420, EC 5.3.1.23). Catalysed by methylthioribose-1-phosphate isomerase: Ddes_2312.
* trans-Anhydromevalonate 5-phosphate <=> Isopentenyl phosphate. trans-Anhydromevalonate 5-phosphate <=> Isopentenyl phosphate + CO2 (R12895, EC 4.1.1.126). Catalysed by flavin prenyltransferase: Ddes_2278.
* 5-Oxopentanoate <=> Glutarate. 5-Oxopentanoate + NAD+ + H2O <=> Glutarate + NADH + H+ (R02401, EC 1.2.1.20). Catalysed by succinate-semialdehyde dehydrogenase / glutarate-semialdehyde dehydrogenase: Ddes_1869.
* Chorismate <=> Isochorismate (R01717, EC 5.4.4.2). Catalysed by salicylate biosynthesis isochorismate synthase: Ddes_1345.
* L-Lysine <=> D-Lysine (R00460, EC 5.1.1.10). Catalysed by amino-acid racemase: Ddes_0351.
* L-Serine <=> Hydroxypyruvate. L-Serine + Glyoxylate <=> Hydroxypyruvate + Glycine (R00588, EC 2.6.1.45). Catalysed by alanine-glyoxylate transaminase / serine-glyoxylate transaminase / serine-pyruvate transaminase: Ddes_0641.
* Hydroxypyruvate <=> D-Glycerate. D-Glycerate + NAD+ <=> Hydroxypyruvate + NADH + H+ (R01388, EC 1.1.1.26, 1.1.1.29). Catalysed by glyoxylate reductase: Ddes_1564; glycerate dehydrogenase: Ddes_0856.
* D-Glycerate <=> 2-Phospho-D-glycerate. D-Glycerate + ATP <=> 2-Phospho-D-glycerate + ADP (R08572, EC 2.7.1.165). Catalysed by glycerate 2-kinase: Ddes_1860.
* L-Glutamate <=> L-Glutamyl-tRNA(Glu). tRNA(Glu) + L-Glutamate + ATP <=> L-Glutamyl-tRNA(Glu) + Diphosphate + AMP (R05578, EC 6.1.1.17). Catalysed by glutamyl-tRNA synthetase: Ddes_0192, Ddes_1769.
* 2-Phosphoglycolate <=> Glycolate. 2-Phosphoglycolate + H2O <=> Glycolate + Orthophosphate (R01334, EC 3.1.3.18). Catalysed by phosphoglycolate phosphatase: Ddes_1080, Ddes_1139.
* Glycolate + Oxygen <=> Glyoxylate + Hydrogen peroxide (R00475, EC 1.1.3.15). Catalysed by glycolate dehydrogenase FAD-linked subunit: Ddes_0882, Ddes_1994; glycolate dehydrogenase iron-sulfur subunit: Ddes_0883, Ddes_1993.
* Glyoxylate + L-Glutamate <=> 2-Oxoglutarate + Glycine. Glycine + 2-Oxoglutarate <=> Glyoxylate + L-Glutamate (R00372, EC 2.6.1.44). Catalysed by alanine-glyoxylate transaminase / serine-glyoxylate transaminase / serine-pyruvate transaminase: Ddes_0641.
* Glyoxylate <=> Glycine. L-Alanine + Glyoxylate <=> Pyruvate + Glycine (R00369, EC 2.6.1.44). Catalysed by alanine-glyoxylate transaminase / serine-glyoxylate transaminase / serine-pyruvate transaminase: Ddes_0641.
* D-Ribulose 1-phosphate <=> Glycerone phosphate. D-Ribulose 1-phosphate <=> Glycerone phosphate + Glycolaldehyde (R12696, EC 4.1.2.17). Catalysed by L-fuculose-phosphate aldolase: Ddes_0068.
* 1,4-Dihydroxy-2-naphthoate + all-trans-Polyprenyl diphosphate <=> Demethylmenaquinol. all-trans-Polyprenyl diphosphate + 1,4-Dihydroxy-2-naphthoate <=> Demethylmenaquinol + Diphosphate + CO2 (R10757, EC 2.5.1.74). Catalysed by 1,4-dihydroxy-2-naphthoate polyprenyltransferase: Ddes_0874.
* Demethylmenaquinol <=> Menaquinol. Demethylmenaquinol + S-Adenosyl-L-methionine <=> Menaquinol + S-Adenosyl-L-homocysteine (R09736, EC 2.1.1.163). Catalysed by demethylmenaquinone methyltransferase / 2-methoxy-6-polyprenyl-1,4-benzoquinol methylase: Ddes_1908.
* 4-Hydroxybenzoate + all-trans-Polyprenyl diphosphate <=> 4-Hydroxy-3-polyprenylbenzoate. all-trans-Polyprenyl diphosphate + 4-Hydroxybenzoate <=> 4-Hydroxy-3-polyprenylbenzoate + Diphosphate (R05000, EC 2.5.1.39). Catalysed by 4-hydroxybenzoate polyprenyltransferase: Ddes_0651.
* 4-Hydroxy-3-polyprenylbenzoate <=> 2-Polyprenylphenol. 2-Polyprenylphenol + CO2 <=> 4-Hydroxy-3-polyprenylbenzoate (R04985, EC 4.1.1.98). Catalysed by 4-hydroxy-3-polyprenylbenzoate decarboxylase: Ddes_0751; flavin prenyltransferase: Ddes_2278.
* 2-Methoxy-6-all-trans-polyprenyl-1,4-benzoquinol <=> 5-Methoxy-2-methyl-3-(all-trans-polyprenyl)benzene-1,4-diol. S-Adenosyl-L-methionine + 2-Methoxy-6-all-trans-polyprenyl-1,4-benzoquinol <=> S-Adenosyl-L-homocysteine + 5-Methoxy-2-methyl-3-(all-trans-polyprenyl)benzene-1,4-diol (R09737, EC 2.1.1.201). Catalysed by demethylmenaquinone methyltransferase / 2-methoxy-6-polyprenyl-1,4-benzoquinol methylase: Ddes_1908.
* Phenylacetic acid <=> Phenylacetyl-CoA. ATP + Phenylacetic acid + CoA <=> AMP + Diphosphate + Phenylacetyl-CoA (R02539, EC 6.2.1.30). Catalysed by phenylacetate-CoA ligase: Ddes_0559, Ddes_2338.
* L-Leucine <=> 4-Methyl-2-oxopentanoate. L-Leucine + 2-Oxoglutarate <=> 4-Methyl-2-oxopentanoate + L-Glutamate (R01090, EC 2.6.1.42). Catalysed by branched-chain amino acid aminotransferase: Ddes_2143, Ddes_2275.
* Oxaloacetate <=> L-Aspartate. L-Aspartate + 2-Oxoglutarate <=> Oxaloacetate + L-Glutamate (R00355, EC 2.6.1.1). Catalysed by aspartate aminotransferase: Ddes_2245; aspartate aminotransferase: Ddes_2089.
* CO2 <=> Formylmethanofuran. Formylmethanofuran + 2 Oxidized ferredoxin + H2O <=> Methanofuran + 2 Reduced ferredoxin + CO2 + 2 H+ (R03015, EC 1.2.7.12). Catalysed by formylmethanofuran dehydrogenase subunit E: Ddes_0554, Ddes_0994.
* Coenzyme M 7-mercaptoheptanoylthreonine-phosphate heterodisulfide <=> Coenzyme B + Coenzyme M. Coenzyme B + Coenzyme M + 2 Oxidized ferredoxin <=> Coenzyme M 7-mercaptoheptanoylthreonine-phosphate heterodisulfide + 2 Reduced ferredoxin + 2 H+ (R11931, EC 1.8.7.3). Catalysed by heterodisulfide reductase subunit A2: Ddes_2100; heterodisulfide reductase subunit B2: Ddes_2099; heterodisulfide reductase subunit C2: Ddes_2098.
* Coenzyme M 7-mercaptoheptanoylthreonine-phosphate heterodisulfide <=> Coenzyme B + Coenzyme M. Coenzyme B + Coenzyme M + 2 Coenzyme F420 + 2 Reduced ferredoxin + 2 H+ <=> Coenzyme M 7-mercaptoheptanoylthreonine-phosphate heterodisulfide + 2 Reduced coenzyme F420 + 2 Oxidized ferredoxin (R11928, EC 1.8.98.4). Catalysed by heterodisulfide reductase subunit A2: Ddes_2100; heterodisulfide reductase subunit B2: Ddes_2099; heterodisulfide reductase subunit C2: Ddes_2098.
* Coenzyme M 7-mercaptoheptanoylthreonine-phosphate heterodisulfide <=> Coenzyme B + Coenzyme M. Coenzyme B + Coenzyme M + 2 Reduced ferredoxin + 2 H+ <=> Coenzyme M 7-mercaptoheptanoylthreonine-phosphate heterodisulfide + 2 Oxidized ferredoxin + 2 Hydrogen (R11943, EC 1.8.98.5). Catalysed by heterodisulfide reductase subunit A2: Ddes_2100; heterodisulfide reductase subunit B2: Ddes_2099; heterodisulfide reductase subunit C2: Ddes_2098.
* Coenzyme M 7-mercaptoheptanoylthreonine-phosphate heterodisulfide <=> Coenzyme B + Coenzyme M. Coenzyme B + Coenzyme M + 2 Reduced ferredoxin + 2 CO2 + 2 H+ <=> Coenzyme M 7-mercaptoheptanoylthreonine-phosphate heterodisulfide + 2 Oxidized ferredoxin + 2 Formate (R11944, EC 1.8.98.6). Catalysed by heterodisulfide reductase subunit A2: Ddes_2100; heterodisulfide reductase subunit B2: Ddes_2099; heterodisulfide reductase subunit C2: Ddes_2098.
* Anthraniloyl-CoA <=> 2-Methylquinolin-4-ol. Anthraniloyl-CoA + 2 Malonyl-CoA <=> 2-Methylquinolin-4-ol + 3 CO2 + 3 CoA (R12049, EC 2.3.1.-). Catalysed by acyl carrier protein: Ddes_1615.
* Indoleglycerol phosphate <=> Indole. Indoleglycerol phosphate <=> Indole + D-Glyceraldehyde 3-phosphate (R02340, EC 4.2.1.20). Catalysed by tryptophan synthase alpha chain: Ddes_1587; tryptophan synthase beta chain: Ddes_0583, Ddes_1588.
* D-4'-Phosphopantothenate <=> (R)-4'-Phosphopantothenoyl-L-cysteine. CTP + D-4'-Phosphopantothenate + L-Cysteine <=> CMP + Diphosphate + (R)-4'-Phosphopantothenoyl-L-cysteine (R04231, EC 6.3.2.5). Catalysed by phosphopantothenoylcysteine decarboxylase / phosphopantothenate---cysteine ligase: Ddes_0141.
* (R)-4'-Phosphopantothenoyl-L-cysteine <=> Pantetheine 4'-phosphate. (R)-4'-Phosphopantothenoyl-L-cysteine <=> Pantetheine 4'-phosphate + CO2 (R03269, EC 4.1.1.36). Catalysed by phosphopantothenoylcysteine decarboxylase / phosphopantothenate---cysteine ligase: Ddes_0141.
* Pantetheine 4'-phosphate <=> Dephospho-CoA. ATP + Pantetheine 4'-phosphate <=> Diphosphate + Dephospho-CoA (R03035, EC 2.7.7.3). Catalysed by pantetheine-phosphate adenylyltransferase: Ddes_2035.
* L-2-Amino-6-oxoheptanedioate <=> meso-2,6-Diaminoheptanedioate. meso-2,6-Diaminoheptanedioate + NADP+ + H2O <=> L-2-Amino-6-oxoheptanedioate + Ammonia + NADPH + H+ (R02755, EC 1.4.1.16). Catalysed by diaminopimelate dehydrogenase: Ddes_1119.
* Acetate <=> Acetyl-CoA. ATP + Acetate + CoA <=> AMP + Diphosphate + Acetyl-CoA (R00235, EC 6.2.1.1). Catalysed by acetyl-CoA synthetase: Ddes_1748.
* 2-trans,6-trans-Farnesal <=> Farnesoic acid. 2-trans,6-trans-Farnesal + NAD+ + H2O <=> Farnesoic acid + NADH + H+ (R08146, EC 1.2.1.3). Catalysed by aldehyde dehydrogenase (NAD+): Ddes_1981.
* L-Threonine <=> 2-Oxobutanoate. L-Threonine <=> 2-Oxobutanoate + Ammonia (R00996, EC 4.3.1.19). Catalysed by threonine dehydratase: Ddes_1763.
* Pimelate <=> Pimeloyl-CoA. ATP + Pimelate + CoA <=> AMP + Diphosphate + Pimeloyl-CoA (R03209, EC 6.2.1.14). Catalysed by 6-carboxyhexanoate--CoA ligase: Ddes_0424.
* 7,8-Dihydroneopterin 3'-triphosphate <=> 6-Pyruvoyltetrahydropterin. 7,8-Dihydroneopterin 3'-triphosphate <=> 6-Pyruvoyltetrahydropterin + Triphosphate (R04286, EC 4.2.3.12). Catalysed by 6-pyruvoyltetrahydropterin/6-carboxytetrahydropterin synthase: Ddes_1485.
* Ammonia <=> L-Glutamine. ATP + L-Glutamate + Ammonia <=> ADP + Orthophosphate + L-Glutamine (R00253, EC 6.3.1.2). Catalysed by glutamine synthetase: Ddes_1149, Ddes_1593.
* D-Glyceraldehyde <=> D-Glycerate. D-Glyceraldehyde + H2O + Oxidized ferredoxin <=> D-Glycerate + H+ + Reduced ferredoxin (R08571, EC 1.2.7.5). Catalysed by aldehyde:ferredoxin oxidoreductase: Ddes_1775.
* O-Phospho-L-homoserine <=> L-Threonine. O-Phospho-L-homoserine + H2O <=> L-Threonine + Orthophosphate (R01466, EC 4.2.3.1). Catalysed by threonine synthase: Ddes_0105.
* Pantothenate <=> D-4'-Phosphopantothenate. ATP + Pantothenate <=> ADP + D-4'-Phosphopantothenate (R03018, EC 2.7.1.33). Catalysed by type III pantothenate kinase: Ddes_2217.
* L-Serine <=> Pyruvate. L-Serine <=> Pyruvate + Ammonia (R00220, EC 4.3.1.17, 4.3.1.19). Catalysed by L-serine dehydratase: Ddes_2309; threonine dehydratase: Ddes_1763.
* 3-Aminopropanal <=> beta-Alanine. 3-Aminopropanal + NAD+ + H2O <=> beta-Alanine + NADH + H+ (R00904, EC 1.2.1.3). Catalysed by aldehyde dehydrogenase (NAD+): Ddes_1981.
* 1D-myo-Inositol 3-phosphate <=> myo-Inositol. 1D-myo-Inositol 3-phosphate + H2O <=> myo-Inositol + Orthophosphate (R01187, EC 3.1.3.25). Catalysed by myo-inositol-1(or 4)-monophosphatase: Ddes_1173.
* L-Arginine <=> Agmatine. L-Arginine <=> Agmatine + CO2 (R00566, EC 4.1.1.19). Catalysed by arginine decarboxylase: Ddes_0901.
* N4-Acetylaminobutanal <=> 4-Acetamidobutanoate. N4-Acetylaminobutanal + NAD+ + H2O <=> 4-Acetamidobutanoate + NADH + H+ (R05050, EC 1.2.1.3). Catalysed by aldehyde dehydrogenase (NAD+): Ddes_1981.
* gamma-Glutamyl-gamma-aminobutyraldehyde <=> 4-(L-gamma-Glutamylamino)butanoate. gamma-Glutamyl-gamma-aminobutyraldehyde + NAD+ + H2O <=> 4-(L-gamma-Glutamylamino)butanoate + NADH + H+ (R07417, EC 1.2.1.99). Catalysed by 4-(gamma-glutamylamino)butanal dehydrogenase: Ddes_1689.

The pathway described above: Metabolic pathways - Desulfovibrio desulfuricans ATCC 27774
KEGG pathway dds01100
